A KEGG organism pathway
Organism: Bradyrhizobium sp. BWC-3-1
Projected from a reference pathway through KEGG orthologs, so not all of it need apply to this organism.
Only part of this genome's gene assignments is listed here.

[Reactions]
  (R)-Malate <=> Pyruvate. (R)-Malate + NAD+ <=> Pyruvate + CO2 + NADH + H+ (R00215, EC 1.1.1.83). Catalysed by tartrate dehydrogenase/decarboxylase / D-malate dehydrogenase: RX329_11380.
  Pyruvate => (S)-2-Acetolactate. (S)-2-Acetolactate + CO2 <=> 2 Pyruvate (R00226, EC 2.2.1.6). Catalysed by acetolactate synthase I/III small subunit: ilvN (RX329_11750).
  Poly-beta-hydroxybutyrate <=> (R)-3-((R)-3-Hydroxybutanoyloxy)butanoate. Poly-beta-hydroxybutyrate + H2O <=> Poly[(R)-3-hydroxybutanoate]x + (R)-3-((R)-3-Hydroxybutanoyloxy)butanoate (R05118, EC 3.1.1.75). Catalysed by poly(3-hydroxybutyrate) depolymerase: phaZ (RX329_10675), phaZ (RX329_41450).

Name of this pathway: Butanoate metabolism - Bradyrhizobium sp. BWC-3-1
KEGG pathway brah00650
Class: Metabolism > Carbohydrate metabolism
